One subsystem of Lactobacillus plantarum strain SF2A35B (Tjmoutinho/Lactobacillus), a genome-scale metabolic model of Lactiplantibacillus plantarum: 5 reactions and 5 genes.
The model file names no subsystems; reactions are grouped by the subsystem or pathway that their identifiers have in BiGG, VMH, KEGG or MetaCyc, so a group may be only a fragment of its pathway.

reaction | equation | compartment | EC | gene rule | PMID
L-cysteinylglycine dipeptidase | H2O + Cys-Gly <-> Glycine + L-Cysteine | cytosol | 3.4.11.1, 3.4.11.2, 3.4.11.23 | 1590_._174_._peg_._1204 or 1590_._174_._peg_._2248 | -
gamma-L-Glutamyl-L-cysteine:glycine ligase (ADP-forming) | ATP + Glycine + gamma-Glutamylcysteine -> ADP + Phosphate + GSH + H+ | cytosol | 6.3.2.3 | 1590_._174_._peg_._1125 | -
Glutathione:hydrogen-peroxide oxidoreductase | H2O2 + 2 GSH -> 2 H2O + Oxidized glutathione | cytosol | 1.11.1.9 | 1590_._174_._peg_._1227 or 1590_._174_._peg_._1227 | -
Thiosulfate:thiol sulfurtransferase | 2 GSH + H2S2O3 <-> H+ + Sulfite + Oxidized glutathione + H2S | cytosol | 2.8.1.3 | 1590_._174_._peg_._713 | -
L-Glutamate:L-cysteine gamma-ligase (ADP-forming) | ATP + L-Glutamate + L-Cysteine -> ADP + Phosphate + H+ + gamma-Glutamylcysteine | cytosol | 6.3.2.2 | 1590_._174_._peg_._1125 | -

Subsystem: Glutathione metabolism